Pathway: Biosynthesis of amino acids - Mycoplasmopsis anatis
KEGG pathway mani01230
Organism: Mycoplasmopsis anatis (Prokaryotes > Bacteria > Mycoplasmatota > Mycoplasmopsis)
Derived from the reference map by orthology, which does not show that the pathway is active here.
Only part of this genome's gene assignments is listed here.
Class: Pathway map

This map presents a modular architecture of the biosynthesis pathways of twenty amino acids, which may be viewed as consisting of the core part and its extensions. The core part is the KEGG module for conversion of three-carbon compounds from glyceraldehyde-3P to pyruvate, together with the pathways around serine and glycine. This KEGG module is the most conserved one in the KEGG MODULE database and is found in almost all the completely sequenced genomes. The extensions are the pathways containing the reaction modules RM001, RM033, RM032, and RM002 for biosynthesis of branched-chain amino acids (left) and basic amino acids (bottom), and the pathways for biosynthesis of histidine and aromatic amino acids (top right). It is interesting to note that the so-called essential amino acids that cannot be synthesized in human and other organisms generally appear in these extensions. Furthermore, the bottom extension of basic amino acids appears to be most divergent containing multiple pathways for lysine biosynthesis and multiple gene sets for arginine biosynthesis.

Glycolysis, core module involving three-carbon compounds (module M00002, complete in this genome)
1. Glycerone phosphate <=> D-Glyceraldehyde 3-phosphate. Reaction R01015.
2. D-Glyceraldehyde 3-phosphate <=> 3-Phospho-D-glyceroyl phosphate. D-Glyceraldehyde 3-phosphate + Orthophosphate + NAD+ <=> 3-Phospho-D-glyceroyl phosphate + NADH + H+ (R01061, EC 1.2.1.12). Catalysed by glyceraldehyde 3-phosphate dehydrogenase (phosphorylating): gap (DP067_00400).
3. 3-Phospho-D-glyceroyl phosphate <=> 3-Phospho-D-glycerate. ATP + 3-Phospho-D-glycerate <=> ADP + 3-Phospho-D-glyceroyl phosphate (R01512, EC 2.7.2.3). Catalysed by phosphoglycerate kinase: pgk (DP067_00645).
4. 3-Phospho-D-glycerate <=> 2-Phospho-D-glycerate. 2-Phospho-D-glycerate <=> 3-Phospho-D-glycerate (R01518, EC 5.4.2.12). Catalysed by 2,3-bisphosphoglycerate-independent phosphoglycerate mutase: DP067_02645.
5. 2-Phospho-D-glycerate <=> Phosphoenolpyruvate. 2-Phospho-D-glycerate <=> Phosphoenolpyruvate + H2O (R00658, EC 4.2.1.11). Catalysed by enolase 1/2/3: DP067_02590.
6. Phosphoenolpyruvate => Pyruvate. ATP + Pyruvate <=> ADP + Phosphoenolpyruvate (R00200, EC 2.7.1.40). Catalysed by pyruvate kinase: pyk (DP067_03715).

Formaldehyde assimilation, ribulose monophosphate pathway (module M00345, partly present)
1. D-Ribulose 5-phosphate + Formaldehyde <=> D-arabino-Hex-3-ulose 6-phosphate. Reaction R05338.
2. D-arabino-Hex-3-ulose 6-phosphate <=> D-Fructose 6-phosphate. Reaction R05339.
3. D-Fructose 6-phosphate <=> D-Fructose 1,6-bisphosphate. ATP + D-Fructose 6-phosphate <=> ADP + D-Fructose 1,6-bisphosphate (R00756, EC 2.7.1.11). Catalysed by 6-phosphofructokinase 1: pfkA (DP067_01915).
4. D-Fructose 1,6-bisphosphate <=> D-Glyceraldehyde 3-phosphate. D-Fructose 1,6-bisphosphate <=> Glycerone phosphate + D-Glyceraldehyde 3-phosphate (R01068, EC 4.1.2.13). Catalysed by fructose-bisphosphate aldolase, class II: fba (DP067_03285).

Further reactions
- L-Methionine => S-Adenosyl-L-methionine. Orthophosphate + Diphosphate + S-Adenosyl-L-methionine <=> ATP + L-Methionine + H2O (R00177, EC 2.5.1.6). Catalysed by S-adenosylmethionine synthetase: DP067_00700.
- L-Histidinol phosphate => L-Histidinol. L-Histidinol phosphate + H2O <=> L-Histidinol + Orthophosphate (R03013, EC 3.1.3.15). Catalysed by histidinol-phosphatase (PHP family): DP067_00950.
- L-Aspartate => L-Asparagine. ATP + L-Aspartate + Ammonia <=> AMP + Diphosphate + L-Asparagine (R00483, EC 6.3.1.1). Catalysed by aspartate--ammonia ligase: DP067_02425.
- Glycine <=> L-Serine. 5,10-Methylenetetrahydrofolate + Glycine + H2O <=> Tetrahydrofolate + L-Serine (R00945, EC 2.1.2.1). Catalysed by glycine hydroxymethyltransferase: glyA (DP067_00760).

Modules complete in this genome
- Glycolysis, core module involving three-carbon compounds (M00002)
